Exchange/demand reaction in Neisseria subflava NJ9703
Subsystem of AGORA 1.03 Neisseria subflava NJ9703, a genome-scale metabolic model of Neisseria subflava NJ9703. It holds 146 reactions and 112 genes.

1. Demand for ATP, Cytosolic (DM_atp_c_)
   ATP + Water → ADP + proton + hydrogenphosphate  (cytosol)

2. DNA replication (dreplication)
   → DNA replication  (cytosol)
   Genes: g.2187.peg.1221 and (g.2187.peg.1873 or g.2187.peg.1401) and g.2187.peg.2214 and unknown gene and g.2187.peg.1564 and (g.2187.peg.728 or g.2187.peg.1016) and unknown gene and g.2187.peg.1167 and g.2187.peg.1779 and g.2187.peg.1284 and g.2187.peg.700 and g.2187.peg.1598 and g.2187.peg.798 and g.2187.peg.27 and g.2187.peg.248 and g.2187.peg.774 and (g.2187.peg.88 or g.2187.peg.190) and unknown genes and g.2187.peg.1098 and g.2187.peg.708 and (g.2187.peg.1181 or g.2187.peg.1046) and (g.2187.peg.977 or g.2187.peg.37)

3. Protein biosynthesis (pbiosynthesis)
   → Protein biosynthesis  (cytosol)
   Genes: g.2187.peg.1527 and g.2187.peg.750 and (g.2187.peg.319 or g.2187.peg.501) and g.2187.peg.1232 and g.2187.peg.1421 and g.2187.peg.348 and (g.2187.peg.1580 or g.2187.peg.744) and g.2187.peg.640 and g.2187.peg.574 and g.2187.peg.238 and g.2187.peg.1229 and g.2187.peg.1588 and g.2187.peg.822 and g.2187.peg.83 and g.2187.peg.1076 and g.2187.peg.2257 and g.2187.peg.1870 and g.2187.peg.1285 and g.2187.peg.792 and unknown gene and g.2187.peg.646 and g.2187.peg.1619 and g.2187.peg.503 and g.2187.peg.594 and g.2187.peg.1644 and g.2187.peg.548 and g.2187.peg.737 and g.2187.peg.1636 and g.2187.peg.2021 and g.2187.peg.1234 and g.2187.peg.315 and g.2187.peg.2183 and g.2187.peg.188 and (g.2187.peg.372 or g.2187.peg.1400) and g.2187.peg.781 and g.2187.peg.729 and g.2187.peg.369 and g.2187.peg.430 and g.2187.peg.139 and unknown gene and g.2187.peg.979 and g.2187.peg.635 and g.2187.peg.33 and g.2187.peg.614 and g.2187.peg.71 and g.2187.peg.1333 and g.2187.peg.1206 and g.2187.peg.177 and g.2187.peg.1972 and g.2187.peg.157 and g.2187.peg.2035 and g.2187.peg.2277 and g.2187.peg.1654 and g.2187.peg.1997 and g.2187.peg.1089 and g.2187.peg.1155 and g.2187.peg.275 and g.2187.peg.1697 and g.2187.peg.717 and g.2187.peg.584 and g.2187.peg.1485 and g.2187.peg.1104 and g.2187.peg.156 and g.2187.peg.391 and g.2187.peg.605 and g.2187.peg.151 and g.2187.peg.1900 and g.2187.peg.950 and g.2187.peg.449 and g.2187.peg.1597 and g.2187.peg.671 and g.2187.peg.1755 and g.2187.peg.1233 and g.2187.peg.2234 and g.2187.peg.267 and g.2187.peg.1313 and g.2187.peg.1493

4. RNA transcription (rtranscription)
   → RNA transcription  (cytosol)
   Genes: g.2187.peg.1761 and g.2187.peg.825 and g.2187.peg.1010 and g.2187.peg.374 and unknown gene and g.2187.peg.1594 and g.2187.peg.2024 and unknown gene and g.2187.peg.2245 and unknown gene and g.2187.peg.1576 and g.2187.peg.801 and g.2187.peg.559

Boundary reactions, cytosol, leaves the system: 5-deoxyribose; 5-Methylthio-D-ribose; L-homocysteine.

Boundary reactions, cytosol, both ways: 4,5-dihydroxy-2,3-pentanedione; Produced biomass.

Boundary reactions, extracellular space, both ways: meso-2,6-Diaminoheptanedioate; 2-Demethylmenaquinone 8; 2-Oxobutanoate; L-dopa; 5-hydroxy-L-tryptophan; acetate; acetaldehyde; N-acetyl-D-glucosamine; Adenine; Adenosine; 2-Oxoglutarate; L-alanine; L-alanyl-L-aspartate; L-alanyl-L-glutamine; L-alanyl-L-glutamate; L-alanylglycine; L-alanyl-L-histidine; L-alanyl-L-leucine; L-alanyl-L-threonine; Arbutin; L-argininium(1+); L-asparagine; L-aspartate(1-); calcium(2+); Cadmium; L-cysteinylglycine; Choline; Citrate; Chloride; carbon dioxide; Co2+; cytosine; Cu2+; L-cysteine; Cytidine; 2-deoxyadenosine; Deoxyguanosine; dopaminium(1+); ethanol; Fe2+; Fe3+; Formate; D-Fructose; Fumarate; D-Galactose; galactitol; D-Glucosamine; glycolaldehyde; D-glucose; L-glutamine; L-glutamate(1-); Glycine; Glycyl-L-asparagine; Glycyl-L-aspartate; Glycerol; glycolate; Gly-Cys; Glycyl-L-glutamine; Glycyl-L-glutamate; Glycylleucine; Glycyl-L-methionine; Glycylphenylalanine; Glycylproline; Glycyl-L-tyrosine; Reduced glutathione; Guanine; proton; Water; Hydrogen sulfide; Hexadecanoate (n-C16:0); L-histidine; histamium; Hypoxanthine; L-isoleucine; potassium; (R)-lactate; (S)-lactate; L-leucine; L-lysinium(1+); (S)-malate(2-); Maltose; D-Mannose; D-Methionine; L-methionine; L-methionyl-L-alanine; L-methionine-R-sulfoxide; L-Methionine Sulfoxide; magnesium; Mn2+; D-Mannitol; Menaquinone 8; Nitrogen; Nitrous oxide; Sodium; Nicotinate; Ammonium; Nitrate; O2; octadecanoate (n-C18:0); octadecenoate (n-C18:1); Ornithine; L-phenylalanine; Protoheme; hydrogenphosphate; propionate; Diphosphate; L-proline; Putrescine; Pyridoxamine; Pyridoxal; Pyridoxine; Ubiquinone-8; Salicin; D-glucitol; L-serine; Siroheme; sulfate; Spermidine; serotonin(1+); Succinate; Sucrose; Taurine; Thiamin; L-threonine; Thymidine; Trehalose; L-tryptophan; tryptaminium; thiosulfate(2-); tetradecanoate (n-C14:0); tyraminium; L-tyrosine; uracil; Uridine; L-valine; Xanthine; Zinc.

Genes: g.2187.peg.1221, g.2187.peg.1873, g.2187.peg.1401, g.2187.peg.2214, g.2187.peg.1564, g.2187.peg.728, g.2187.peg.1016, g.2187.peg.1167, g.2187.peg.1779, g.2187.peg.1284, g.2187.peg.700, g.2187.peg.1598, g.2187.peg.798, g.2187.peg.27, g.2187.peg.248, g.2187.peg.774, g.2187.peg.88, g.2187.peg.190, g.2187.peg.1098, g.2187.peg.708, g.2187.peg.1181, g.2187.peg.1046, g.2187.peg.977, g.2187.peg.37, g.2187.peg.1527, g.2187.peg.750, g.2187.peg.319, g.2187.peg.501, g.2187.peg.1232, g.2187.peg.1421, g.2187.peg.348, g.2187.peg.1580, g.2187.peg.744, g.2187.peg.640, g.2187.peg.574, g.2187.peg.238, g.2187.peg.1229, g.2187.peg.1588, g.2187.peg.822, g.2187.peg.83, g.2187.peg.1076, g.2187.peg.2257, g.2187.peg.1870, g.2187.peg.1285, g.2187.peg.792, g.2187.peg.646, g.2187.peg.1619, g.2187.peg.503, g.2187.peg.594, g.2187.peg.1644, g.2187.peg.548, g.2187.peg.737, g.2187.peg.1636, g.2187.peg.2021, g.2187.peg.1234, g.2187.peg.315, g.2187.peg.2183, g.2187.peg.188, g.2187.peg.372, g.2187.peg.1400, g.2187.peg.781, g.2187.peg.729, g.2187.peg.369, g.2187.peg.430, g.2187.peg.139, g.2187.peg.979, g.2187.peg.635, g.2187.peg.33, g.2187.peg.614, g.2187.peg.71, g.2187.peg.1333, g.2187.peg.1206, g.2187.peg.177, g.2187.peg.1972, g.2187.peg.157, g.2187.peg.2035, g.2187.peg.2277, g.2187.peg.1654, g.2187.peg.1997, g.2187.peg.1089, g.2187.peg.1155, g.2187.peg.275, g.2187.peg.1697, g.2187.peg.717, g.2187.peg.584, g.2187.peg.1485, g.2187.peg.1104, g.2187.peg.156, g.2187.peg.391, g.2187.peg.605, g.2187.peg.151, g.2187.peg.1900, g.2187.peg.950, g.2187.peg.449, g.2187.peg.1597, g.2187.peg.671, g.2187.peg.1755, g.2187.peg.1233, g.2187.peg.2234, g.2187.peg.267, g.2187.peg.1313, g.2187.peg.1493, g.2187.peg.1761, g.2187.peg.825, g.2187.peg.1010, g.2187.peg.374, g.2187.peg.1594, g.2187.peg.2024, g.2187.peg.2245, g.2187.peg.1576, g.2187.peg.801, g.2187.peg.559